One subsystem of GCA_002222615.2 (dienerlab/2026_strain_course), a genome-scale metabolic model of an organism or community that the file does not name: 10 reactions and 5 genes.

1. Butanoate:CoA ligase (AMP-forming), EC 6.2.1.2, 6.2.1.3
   ATP + CoA + Butyrate → H+ + AMP + PPi + Butyryl-CoA  (cytosol)
   Genes: CP022412_2_1114 or CP022412_2_421 or CP022412_2_980
   KEGG R01176; MetaNetX MNXR106852

2. (3R)-3-Hydroxyacyl-CoA:NADP+ oxidoreductase, EC 1.1.1.36
   NADP + (R)-3-Hydroxyacyl-CoA ⇌ H+ + NADPH + 3-Oxoacyl-CoA  (cytosol)
   Genes: CP022412_2_3572
   KEGG R01779; MetaNetX MNXR107165

3. 3_Hydroxybutyryl_CoA_reductase, EC 1.1.1.36
   NAD + M_3_Hydroxybutyryl_CoA ⇌ 2 H+ + NADH + Acetoacetyl-CoA  (cytosol)
   Genes: CP022412_2_1131 or CP022412_2_3572

4. (R)-3-Hydroxybutanoyl-CoA:NADP+ oxidoreductase, EC 1.1.1.36
   H+ + NADPH + Acetoacetyl-CoA → NADP + (R)-3-Hydroxybutanoyl-CoA  (cytosol)
   Genes: CP022412_2_1131 or CP022412_2_3572
   KEGG R01977; MetaNetX MNXR107256

5. (S)-3-Hydroxybutanoyl-CoA:NADP+ oxidoreductase, EC 1.1.1.36
   2 H+ + NADPH + Acetoacetyl-CoA → NADP + 3-Hydroxybutanoyl-CoA  (cytosol)
   Genes: CP022412_2_1131 or CP022412_2_3572
   KEGG R05576; MetaNetX MNXR109694

6. (3R)-3-Hydroxyacyl-CoA:NADP+ oxidoreductase, EC 1.1.1.36
   H+ + NADPH + 3-Oxodecanoyl-CoA ⇌ NADP + (R)-Hydroxydecanoyl-CoA  (cytosol)
   Genes: CP022412_2_1131 or CP022412_2_3572

7. (R)-Hydroxyacyl-CoA:NADP oxidoreductase, EC 1.1.1.36
   H+ + NADPH + 3-Oxododecanoyl-CoA ⇌ NADP + (R)-3-Hydroxydodecanoyl-CoA  (cytosol)
   Genes: CP022412_2_1131 or CP022412_2_3572

8. (3R)-3-Hydroxyacyl-CoA:NADP+ oxidoreductase, EC 1.1.1.36
   H+ + NADPH + 3-Oxotetradecanoyl-CoA ⇌ NADP + (R)-3-hydroxytetradecanoyl-coa  (cytosol)
   Genes: CP022412_2_1131 or CP022412_2_3572

9. (3R)-3-Hydroxyacyl-CoA:NADP+ oxidoreductase, EC 1.1.1.36
   H+ + NADPH + 3-Oxohexanoyl-CoA ⇌ NADP + (R)-Hydroxyhexanoyl-CoA  (cytosol)
   Genes: CP022412_2_1131 or CP022412_2_3572

10. (3R)-3-Hydroxyacyl-CoA:NADP+ oxidoreductase, EC 1.1.1.36
   H+ + NADPH + 3-Oxooctanoyl-CoA ⇌ NADP + (R)-Hydroxyoctanoyl-CoA  (cytosol)
   Genes: CP022412_2_1131 or CP022412_2_3572

Subsystem: 4-oxopentanoate degradation